43142 (SBRG/Pseudomonas_putida_GEMs): Cysteine Metabolism
Organism: an organism or community that the file does not name
12 reactions and 17 genes.
The model file names no subsystems; reactions are grouped by the subsystem or pathway that their identifiers have in BiGG, VMH, KEGG or MetaCyc, so a group may be only a fragment of its pathway.

1. adenylyl sulfate kinase (ADSK), EC 2.7.1.25
   Adenosine 5'-phosphosulfate + ATP -> ADP + H+ + 3'-Phosphoadenylyl sulfate  (cytosol)
   Genes: PP_1303 and PP_1304

2. phosphoadenylyl sulfate reductase thioredoxin (PAPSR), EC 1.8.4.8
   3'-Phosphoadenylyl sulfate + Reduced thioredoxin -> 2 H+ + Adenosine 3',5'-bisphosphate + Sulfite + Oxidized thioredoxin  (cytosol)
   Genes: (PP_2328 and PP_0510) or (PP_2328 and PP_5215)

3. 3 5 bisphosphate nucleotidase (BPNT), EC 3.1.3.7
   H2O + Adenosine 3',5'-bisphosphate -> AMP + Phosphate  (cytosol)
   Genes: 12633_00284

4. S sulfo L cysteine sulfite lyase (SCYSSL)
   2 Reduced glutathione + S-Sulfo-L-cysteine <-> L-Cysteine + Oxidized glutathione + H+ + Sulfite  (cytosol)

5. Cysteine Desulfhydrase (CYSDS), EC 4.1.99.1
   L-Cysteine + H2O -> Hydrogen sulfide + Ammonium + Pyruvate  (cytosol)

6. cysteine synthase (CYSS), EC 2.5.1.47, 2.5.1.65
   O-Acetyl-L-serine + Hydrogen sulfide -> Acetate + L-Cysteine + H+  (cytosol)
   Genes: PP_4571 or PP_1654

7. sulfite reductase NADPH2 (SULR), EC 1.8.2.2
   5 H+ + 3 Nicotinamide adenine dinucleotide phosphate - reduced + Sulfite -> 3 H2O + Hydrogen sulfide + 3 Nicotinamide adenine dinucleotide phosphate  (cytosol)
   Genes: PP_2371 and PP_0860

8. phosphoadenylyl sulfate reductase glutaredoxin (PAPSR2), EC 1.8.4.8
   Glutaredoxin (reduced) + 3'-Phosphoadenylyl sulfate -> Glutaredoxin (oxidized) + 2 H+ + Adenosine 3',5'-bisphosphate + Sulfite  (cytosol)
   Genes: (PP_2328 and PP_5054) or (PP_2328 and PP_2958)

9. alanyl aminopeptidase cys gly (AMPTASECG), EC 3.4.11.2
   Cys Gly + H2O -> L-Cysteine + Glycine  (cytosol)
   Genes: PP_2017 or PP_0980

10. L cysteine sulfinic acid desulfurase (CYSSADS), EC 4.1.1.12
   3-Sulfino-L-alanine + 2 H+ -> L-Alanine + Sulfur dioxide  (cytosol)
   Genes: PP_1529

11. serine O acetyltransferase (SERAT), EC 2.3.1.30
   Acetyl-CoA + L-Serine <-> O-Acetyl-L-serine + Coenzyme A  (cytosol)
   Genes: PP_0228 or 12633_00903

12. cysteine synthase S sulfo L cysteine (SLCYSS), EC 2.5.1.47
   O-Acetyl-L-serine + Thiosulfate -> Acetate + S-Sulfo-L-cysteine  (cytosol)
   Genes: PP_1654